Pathway: Sulfur cycle - Leptolinea sp. HRD-7
KEGG pathway lek01320
Organism: Leptolinea sp. HRD-7 (Prokaryotes > Bacteria > Chloroflexota > Leptolinea)
The steps and any description are KEGG's general ones. This genome's genes are matched to them by orthology.
Class: Pathway map

## Reactions
  Hydrogen sulfide => L-Cysteine. O-Acetyl-L-serine + Hydrogen sulfide <=> L-Cysteine + Acetate (R00897, EC 2.5.1.47). Catalysed by cysteine synthase: cysK1 (hrd7_19510).

## Other genes on the map
  hrd7_04570: hypothetical protein [K16937; EC 1.8.5.2]
  hrd7_14110: hypothetical protein [K16937; EC 1.8.5.2]

## Modules complete in this genome
  Cysteine biosynthesis, serine => cysteine (M00021)
